One subsystem of AGORA2 Escherichia coli DEC15B, a genome-scale metabolic model of Escherichia coli DEC15B, version 2.01: 13 reactions and 11 genes.

- ATP + pantetheine <-> ADP + H+ + Pantetheine 4-phosphate in the cytosol. ATP:Pantothenate 4-Phosphotransferase (EC 2.7.1.33), encoded by 868207.3.4636_7.peg.
- ATP + H+ + Pantetheine 4-phosphate -> Dephospho-CoA + Diphosphate in the cytosol. Phosphopantetheine Adenylyltransferase (Ec 2.7.7.3), encoded by 868207.3.4138_15.peg.
- ATP + Dephospho-CoA -> ADP + CoA + H+ in the cytosol. Dephospho Coenzyme A Kinase (EC 2.7.1.24), encoded by 868207.3.5218_12.peg.
- 2-Dehydropantoate <-> 3-methyl-2-oxobutanoate + formaldehyde in the cytosol. 2 dehydropantoate formaldehyde lyase 3 methyl 2 oxobutanoate forming, encoded by BE29_RS02825.
- 3-methyl-2-oxobutanoate + H2O + 5,10-Methylenetetrahydrofolate -> 2-Dehydropantoate + 5,6,7,8-Tetrahydrofolate in the cytosol. 3-methyl-2-oxobutanoate hydroxymethyltransferase (EC 2.1.2.11), encoded by 868207.3.5249.peg.
- 2-Dehydropantoate + H+ + NADPH -> NADP+ + (R)-Pantoate in the cytosol. 2-dehydropantoate 2-reductase (EC 1.1.1.169), encoded by 868207.3.275.peg.
- beta-alanine + ATP + (R)-Pantoate -> AMP + H+ + (R)-Pantothenate + Diphosphate in the cytosol. pantothenate synthase (EC 6.3.2.1), encoded by 868207.3.5248.peg.
- ATP + (R)-Pantothenate -> D-4-Phosphopantothenate + ADP + H+ in the cytosol. Pantothenate Kinase (EC 2.7.1.33), encoded by 868207.3.4636_7.peg.
- D-4-Phosphopantothenate + ATP + L-cysteine -> N-((R)-4-Phosphopantothenoyl)-L-cysteine + AMP + H+ + Diphosphate in the cytosol. Phosphopantothenate-Cysteine Ligase (EC 6.3.2.-, 6.3.2.5), encoded by BE29_RS0126240.
- N-((R)-4-Phosphopantothenoyl)-L-cysteine + H+ -> CO2 + Pantetheine 4-phosphate in the cytosol. Phosphopantothenoylcysteine Decarboxylase (EC 4.1.1.36), encoded by 868207.3.4143.peg.
- D-4-Phosphopantothenate + CTP + L-cysteine -> N-((R)-4-Phosphopantothenoyl)-L-cysteine + CMP + H+ + Diphosphate in the cytosol. (R)-4-Phosphopantothenate:L-Cysteine Ligase Ec:6.3.2.5, encoded by 868207.3.4143.peg.
- apoprotein + CoA -> acyl carrier protein + H+ + adenosine 3,5-bismonophosphate(4-) in the cytosol. acyl-carrier protein synthase (EC 2.7.8.7), encoded by BE29_RS10790.
- acyl carrier protein + H2O -> apoprotein + H+ + Pantetheine 4-phosphate in the cytosol. [acyl-carrier-protein] phosphodiesterase (EC 3.1.4.14), encoded by BE29_RS22690.

Subsystem: CoA synthesis